bin_151 (hariszaf/microbetag): Heavy Metal Tolerance
Organism: an organism or community that the file does not name
4 reactions and 1 gene.
The model file names no subsystems; reactions are grouped by the subsystem or pathway that their identifiers have in BiGG, VMH, KEGG or MetaCyc, so a group may be only a fragment of its pathway.

- Cadmium [cytosol] + H+ [periplasm] -> Cadmium [extracellular space] + H+ [cytosol]. Cadmium  Cd2  transport out via proton antiport  cytosolexternal, encoded by bin_151_peg_1630.
- Cadmium [periplasm] + H+ [periplasm] -> Cadmium [extracellular space] + H+ [cytosol]. Cadmium  Cd2  transport out via proton antiport  periplasmexternal, encoded by bin_151_peg_1630.
- H+ [periplasm] + Zinc [cytosol] -> H+ [cytosol] + Zinc [extracellular space]. Zinc  Zn2  transport out via proton antiport  cytosolexternal, encoded by bin_151_peg_1630.
- H+ [periplasm] + Zinc [periplasm] -> H+ [cytosol] + Zinc [extracellular space]. Zinc  Zn2  transport out via proton antiport  periplasmexternal, encoded by bin_151_peg_1630.